One subsystem of AGORA2 Escherichia coli EC1850, a genome-scale metabolic model of Escherichia coli EC1850, version 2.01: 8 reactions and 13 genes.

1. 2-Dehydro-3-deoxy-L-arabinonate hydro-lyase, EC 4.2.1.43
   2-Dehydro-3-deoxy-L-pentonate -> 2,5-Dioxopentanoate + H2O  (cytosol)
   Genes: WP_000048190.1 or BB97_RS12145 or BB97_RS12055 or WP_000169624.1

2. L-ascorbate 6-phosphate lactonase, EC 3.1.1.-
   L-ascorbate-6-phosphate + H2O -> 3-keto-L-gulonate-6-phosphate + H+  (cytosol)
   Genes: BB97_RS00610

3. galactarate dehydratase, EC 4.2.1.42
   D-Galactarate -> 5-Dehydro-4-deoxy-D-glucarate + H2O  (cytosol)
   Genes: BB97_RS06165 or (WP_001226597.1 or BB97_RS02735)

4. 5-dehydro-4-deoxyglucarate aldolase, EC 4.1.2.20
   5-Dehydro-4-deoxy-D-glucarate -> 2-Hydroxy-3-oxopropanoate + Pyruvate  (cytosol)
   Genes: BB97_RS06175

5. 2-dehydro-3-deoxyglucarate aldolase (EC 4.1.2.20)
   2-Hydroxy-3-oxopropanoate + Pyruvate <-> 2-Dehydro-3-deoxy-D-glucarate  (cytosol)
   Genes: BB97_RS06175

6. glucarate dehydratase, EC 4.2.1.40
   D-glucarate(2-) -> 5-Dehydro-4-deoxy-D-glucarate + H2O  (cytosol)
   Genes: WP_000250627.1 or WP_000098255.1 or BB97_RS07900

7. D-glucarate hydro-lyase, EC 4.2.1.40
   D-glucarate(2-) -> 2-Dehydro-3-deoxy-D-glucarate + H2O  (cytosol)
   Genes: WP_000250627.1 or WP_000098255.1 or BB97_RS07900

8. L-Gulono-1,4-lactone lactonohydrolase
   L-gulono-1,4-lactone + H2O <-> L-gulonate + H+  (cytosol)
   Genes: WP_000635546.1

Subsystem: Ascorbate and aldarate metabolism